Vitamin B2 metabolism in Streptococcus pneumoniae GA44288
Subsystem of AGORA2 Streptococcus pneumoniae GA44288, a genome-scale metabolic model of Streptococcus pneumoniae GA44288, version 2.01. It holds 11 reactions and 9 genes.

1. 3,4-Dihydroxy-2-butanone-4-phosphate synthase, EC 4.1.99.12
   D-ribulose 5-phosphate(2-) -> 3,4-dihydroxy-2-butanone 4-phosphate + Formate + H+  (cytosol)
   Genes: 760822.3.170_6.peg
   MetaNetX MNXR26412

2. riboflavin synthase, EC 2.5.1.9
   4-(1-D-Ribitylamino)-5-aminouracil + 3,4-dihydroxy-2-butanone 4-phosphate -> 6,7-Dimethyl-8-(1-D-ribityl)lumazine + 2 H2O + phosphate  (cytosol)
   Genes: 760822.3.169_8.peg
   MetaNetX MNXR82301

3. riboflavin synthase, EC 2.5.1.9
   2 6,7-Dimethyl-8-(1-D-ribityl)lumazine -> 4-(1-D-Ribitylamino)-5-aminouracil + Riboflavin  (cytosol)
   Genes: 760822.3.171_10.peg
   MetaNetX MNXR84099

4. Riboflavin Kinase, EC 2.7.1.26
   ATP + Riboflavin -> ADP + FMN + H+  (cytosol)
   Genes: 760822.3.1125_17_19.peg
   KEGG R00549; MetaNetX MNXR103429

5. FMN Adenylyltransferase, EC 2.7.7.2
   ATP + FMN + H+ -> FAD + Diphosphate  (cytosol)
   Genes: 760822.3.1125_17_19.peg
   Rhea 17240; KEGG R00161; MetaNetX MNXR95501

6. diaminohydroxyphosphoribosylaminopryrimidine deaminase (25drapp), EC 3.5.4.26
   2,5-Diamino-6-(ribosylamino)-4-(3H)-pyrimidinone 5-phosphate + H2O + H+ -> 5-Amino-6-(5-phosphoribosylamino)uracil + Ammonium  (cytosol)
   Genes: 760822.3.172_2_5.peg

7. 5-amino-6-(5-phosphoribosylamino)uracil reductase, EC 1.1.1.193
   5-Amino-6-(5-phosphoribosylamino)uracil + H+ + NADPH -> 5-Amino-6-(5-phosphoribitylamino)uracil + NADP+  (cytosol)
   Genes: 760822.3.172_2_5.peg
   MetaNetX MNXR745

8. Ferroxidase, EC 1.16.3.1
   4 Fe2+ + 4 H+ + O2 -> 4 Fe3+ + 2 H2O  (cytosol)
   Genes: SPAR81_RS10200
   MetaNetX MNXR2250

9. GTP cyclohydrolase II, EC 3.5.4.25
   GTP + 3 H2O -> 2,5-Diamino-6-hydroxy-4-(5-phosphoribosylamino)-pyrimidine + Formate + 2 H+ + Diphosphate  (cytosol)
   Genes: 760822.3.170_6.peg
   MetaNetX MNXR2835

10. diaminohydroxyphosphoribosylaminopyrimidine deaminase, EC 3.5.4.26
   2,5-Diamino-6-hydroxy-4-(5-phosphoribosylamino)-pyrimidine + H2O + H+ -> 5-Amino-6-(5-phosphoribosylamino)uracil + Ammonium  (cytosol)
   Genes: SPAR81_RS04070 and SPAR81_RS04070
   MetaNetX MNXR82287

11. GTP diphosphokinase, EC 2.7.6.5
   ATP + GTP -> AMP + Guanosine 3-diphosphate 5-triphosphate + H+  (cytosol)
   Genes: SPAR81_RS10540 or SPAR81_RS08480
   MetaNetX MNXR69192